Pentose phosphate pathway in an organism or community that the file does not name
Subsystem of bin_26_metaspades (gzampieri/coco_paper), a genome-scale metabolic model of an organism or community that the file does not name. It holds 9 reactions and 8 genes.
The model file names no subsystems; reactions are grouped by the subsystem or pathway that their identifiers have in BiGG, VMH, KEGG or MetaCyc, so a group may be only a fragment of its pathway.

1. 2-dehydro-3-deoxy-phosphogluconate aldolase (EDA), EC 4.1.2.55
   2-Dehydro-3-deoxy-D-gluconate 6-phosphate -> Glyceraldehyde 3-phosphate + Pyruvate  (cytosol)
   Genes: bin_26_metaspades__30_27

2. Transaldolase (TALA), EC 2.2.1.2
   Glyceraldehyde 3-phosphate + Sedoheptulose 7-phosphate <-> D-Erythrose 4-phosphate + D-Fructose 6-phosphate  (cytosol)
   Genes: bin_26_metaspades__7_17

3. Sedoheptulose 1,7-bisphosphate D-glyceraldehyde-3-phosphate-lyase (FBA3), EC 4.1.2.13
   Sedoheptulose 1,7-bisphosphate <-> Dihydroxyacetone phosphate + D-Erythrose 4-phosphate  (cytosol)

4. Transketolase (TKT2), EC 2.2.1.1
   D-Erythrose 4-phosphate + D-Xylulose 5-phosphate <-> D-Fructose 6-phosphate + Glyceraldehyde 3-phosphate  (cytosol)
   Genes: bin_26_metaspades__5_13 and bin_26_metaspades__5_14

5. Transketolase (TKT1), EC 2.2.1.1
   Alpha-D-Ribose 5-phosphate + D-Xylulose 5-phosphate <-> Glyceraldehyde 3-phosphate + Sedoheptulose 7-phosphate  (cytosol)
   Genes: bin_26_metaspades__5_13 and bin_26_metaspades__5_14

6. Phosphofructokinase (s7p) (PFK_3), EC 2.7.1.11
   ATP + Sedoheptulose 7-phosphate -> ADP + H+ + Sedoheptulose 1,7-bisphosphate  (cytosol)
   Genes: bin_26_metaspades__11_38

7. Glucose 6 phosphate isomerase (G6PI), EC 5.3.1.9
   D-Glucose 6-phosphate <-> Beta D glucose 6 phosphate  (cytosol)
   Genes: bin_26_metaspades__11_35

8. Ribose-5-phosphate isomerase (RPI), EC 5.3.1.6
   Alpha-D-Ribose 5-phosphate <-> D-Ribulose 5-phosphate  (cytosol)
   Genes: bin_26_metaspades__7_37

9. Ribulose 5-phosphate 3-epimerase (RPE), EC 5.1.3.1
   D-Ribulose 5-phosphate <-> D-Xylulose 5-phosphate  (cytosol)
   Genes: bin_26_metaspades__12_39